Inorganic Ion Transport and Metabolism in Pseudomonas putida KT2440
Subsystem of simplified_wt_putida (SBGlab/PET2PHA), a genome-scale metabolic model of Pseudomonas putida KT2440. It holds 74 reactions and 94 genes.
The model file names no subsystems; reactions are grouped by the subsystem or pathway that their identifiers have in BiGG, VMH, KEGG or MetaCyc, so a group may be only a fragment of its pathway.

reaction | equation | compartment | EC | gene rule | PMID
silver transport out via proton antiport | silver [cytosol] + H [extracellular space] -> H [cytosol] + silver [extracellular space] | several | - | PP_5385 and PP_5386 and PP_5387 and PP_5388 | -
aerobactin reductase | FADH2 + 2 Aerobactin -> 2 H + FAD + 2 aerobactin minus Fe3 + 2 Fe2 | cytosol | - | - | -
aerobactin secretion to periplasm | H [periplasm] + aerobactin minus Fe3 [cytosol] -> H [cytosol] + aerobactin minus Fe3 [periplasm] | several | - | - | -
iron Fe2 transport out via proton antiport periplasm | H [periplasm] + Fe2 [cytosol] -> H [cytosol] + Fe2 [periplasm] | several | - | PP_4774 | -
ferroxidase | 4 H + O2 + 4 Fe2 -> 2 H2O + 4 Fe3 | periplasm | 1.16.3.1 | PP_5380 or PP_2205 | -
iron III transport via ABC system periplasm to cytoplasm | ATP [cytosol] + H2O [cytosol] + Fe3 [periplasm] -> ADP [cytosol] + H [cytosol] + Phosphate [cytosol] + Fe3 [cytosol] | several | 3.6.3.30 | (PP_4881 and PP_4882 and PP_1078) or (PP_5196 and PP_5195 and PP_1078) | -
aerobactin reductase | 2 Aerobactin + Reduced_FMN -> 2 H + 2 aerobactin minus Fe3 + 2 Fe2 + FMN | cytosol | - | - | -
aerobactin Fe loading reaction spontaneous | aerobactin minus Fe3 + Fe3 -> Aerobactin | extracellular space | - | PP_s0001 | -
calcium sodium antiporter 11 | Sodium [periplasm] + Calcium [cytosol] <-> Sodium [cytosol] + Calcium [periplasm] | several | - | PP_0928 | -
chloride transport out via proton antiport 21 periplasm | H [cytosol] + 2 Chloride [periplasm] -> H [periplasm] + 2 Chloride [cytosol] | several | - | PP_3959 | -
cobalt Co2 transport out via proton antiport periplasm | H [periplasm] + Co2 [cytosol] -> H [cytosol] + Co2 [periplasm] | several | - | PP_4774 | -
cobalt transport in via permease no H | Co2 [periplasm] -> Co2 [cytosol] | several | - | PP_2955 or PP_1843 | -
FMNH2 dependent monooxygenase | O2 + Reduced_FMN + Isethionic_acid -> H2O + H + Sulfite + FMN + Glycolaldehyde | cytosol | 1.14.14.5 | PP_0238 | -
FMNH2 dependent monooxygenase methanesulfonate | O2 + Reduced_FMN + methanesulfonate -> H2O + H + Formaldehyde + Sulfite + FMN | cytosol | 1.14.14.34, 1.14.14.5, 1.14.14. | PP_0238 | -
FMNH2 dependent monooxygenase ethanesulfonate | O2 + Reduced_FMN + ethanesulfonate -> H2O + H + Acetaldehyde + Sulfite + FMN | cytosol | - | PP_0238 | -
FMNH2 dependent monooxygenase butanesulfonate | O2 + Reduced_FMN + butanesulfonate -> H2O + H + Butanal + Sulfite + FMN | cytosol | 1.14.14.5 | PP_0238 | -
FMNH2 dependent monooxygenase sulfoacetate | O2 + Reduced_FMN + sulfoacetate -> H2O + H + Sulfite + FMN + Glyoxylate | cytosol | - | PP_0238 | -
iron transport from ferric dicitrate via ABC system periplasm | ATP [cytosol] + H2O [cytosol] + Fe III dicitrate [periplasm] -> ADP [cytosol] + H [cytosol] + Phosphate [cytosol] + 2 Citrate [cytosol] + Fe3 [cytosol] | several | - | ((PP_2593 or PP_2594) and PP_2592 and PP_2591) or (PP_2417 and PP_2416 and PP_2418) | -
ferrichrome transport via ABC system periplasm | ATP [cytosol] + H2O [cytosol] + Ferrichrome [periplasm] -> ADP [cytosol] + H [cytosol] + Phosphate [cytosol] + Ferrichrome [cytosol] | several | 3.6.3.34 | (PP_2417 and PP_2416 and PP_2418) or ((PP_2593 or PP_2594) and PP_2592 and PP_2591) | -
Ferrichrome reductase | FADH2 + 2 Ferrichrome -> 2 H + FAD + 2 Fe2 + 2 Ferrichrome minus Fe III | cytosol | - | - | -
ferrichrome minus Fe secretion to periplasm | H [periplasm] + Ferrichrome minus Fe III [cytosol] -> H [cytosol] + Ferrichrome minus Fe III [periplasm] | several | - | - | -
ferrichrome minus Fe secretion to extracellular | H [periplasm] + Ferrichrome minus Fe III [periplasm] -> H [cytosol] + Ferrichrome minus Fe III [extracellular space] | several | - | - | -
ferrichrome Fe III loading reaction spontaneous | Fe3 + Ferrichrome minus Fe III -> Ferrichrome | extracellular space | - | PP_s0001 | -
Ferrichrome reductase | Reduced_FMN + 2 Ferrichrome -> 2 H + 2 Fe2 + FMN + 2 Ferrichrome minus Fe III | cytosol | - | - | -
Fe enterobactin transport via ABC system periplasm | ATP [cytosol] + H2O [cytosol] + Fe_enterobactin [periplasm] -> ADP [cytosol] + H [cytosol] + Phosphate [cytosol] + Fe_enterobactin [cytosol] | several | 3.6.3.34 | - | -
Fe enterobactin reduction Fe III unloading | FADH2 + 2 Fe_enterobactin -> 2 H + FAD + 2 Fe2 + 2 Enterochelin | cytosol | - | - | -
Fe enterobactin reduction Fe III unloading | Reduced_FMN + 2 Fe_enterobactin -> 2 H + 2 Fe2 + FMN + 2 Enterochelin | cytosol | - | - | -
enterochelin transport secretion periplasm | H [periplasm] + Enterochelin [periplasm] -> H [cytosol] + Enterochelin [extracellular space] | several | - | - | -
enterobactin Fe III binding spontaneous | Fe3 + Enterochelin -> Fe_enterobactin | extracellular space | - | PP_s0001 | -
ferroxamine transport via ABC system periplasm | ATP [cytosol] + H2O [cytosol] + ferroxamine [periplasm] -> ADP [cytosol] + H [cytosol] + Phosphate [cytosol] + ferroxamine [cytosol] | several | - | (PP_2417 and PP_2416 and PP_2418) or ((PP_2593 or PP_2594) and PP_2592 and PP_2591) | -
ferroxamine reductase | FADH2 + 2 ferroxamine -> 2 H + FAD + 2 Fe2 + 2 ferroxamine minus Fe 3 | cytosol | - | - | -
ferroxamine minus Fe3 secretion to periplasm | H [periplasm] + ferroxamine minus Fe 3 [cytosol] -> H [cytosol] + ferroxamine minus Fe 3 [periplasm] | several | - | - | -
ferroxamine minus Fe3 secretion to extracellular | H [periplasm] + ferroxamine minus Fe 3 [periplasm] -> H [cytosol] + ferroxamine minus Fe 3 [extracellular space] | several | - | - | -
ferroxamine Fe3 loading reaction spontaneous | Fe3 + ferroxamine minus Fe 3 -> ferroxamine | extracellular space | - | PP_s0001 | -
ferroxamine reductase | Reduced_FMN + 2 ferroxamine -> 2 H + 2 Fe2 + FMN + 2 ferroxamine minus Fe 3 | cytosol | - | - | -
Hydrogen sulfide oxidation | 2 O2 + Hydrogen_sulfide -> 2 H + Sulfate | cytosol | - | PP_s0001 | -
mercury Hg2 transport out via proton antiport periplasm | H [periplasm] + Hg2 [cytosol] -> H [cytosol] + Hg2 [periplasm] | several | - | PP_4774 | -
magnesium 2 transport in via diffusion | magnesium [periplasm] -> magnesium [cytosol] | several | - | PP_4471 or PP_1843 | -
Magnesium Mg2 ABC transporter ubtake periplasm | ATP [cytosol] + H2O [cytosol] + magnesium [periplasm] -> ADP [cytosol] + H [cytosol] + Phosphate [cytosol] + magnesium [cytosol] | several | 3.6.3.2 | PP_2645 | -
manganese Mn2 transport out via proton antiport periplasm | H [periplasm] + Mn2 [cytosol] -> H [cytosol] + Mn2 [periplasm] | several | - | PP_4774 | -
molybdate transport via ABC system periplasm | ATP [cytosol] + H2O [cytosol] + Molybdate [periplasm] -> ADP [cytosol] + H [cytosol] + Phosphate [cytosol] + Molybdate [cytosol] | several | 3.6.3.29 | PP_3828 and PP_3829 and PP_3830 | -
sodium proton antiporter HNA is 15 periplasm | 3 H [periplasm] + 2 Sodium [cytosol] -> 3 H [cytosol] + 2 Sodium [periplasm] | several | - | PP_4031 | -
sodium proton antiporter HNA is 2 periplasm | 2 H [periplasm] + Sodium [cytosol] -> 2 H [cytosol] + Sodium [periplasm] | several | - | PP_1132 or PP_3958 | -
sodium transport out via proton antiport cytoplasm to periplasm | H [periplasm] + Sodium [cytosol] -> H [cytosol] + Sodium [periplasm] | several | - | PP_2230 and PP_2229 and PP_2228 and PP_2227 and PP_2226 and PP_2225 | -
ammonia reversible transport periplasm | Ammonium [periplasm] <-> Ammonium [cytosol] | several | - | PP_5233 or PP_2106 | -
nitrite transport in via proton symport reversible periplasm | H [periplasm] + Nitrite [periplasm] <-> H [cytosol] + Nitrite [cytosol] | several | - | PP_1156 or PP_2092 | -
NO transport diffusion | Nitric_oxide [periplasm] <-> Nitric_oxide [cytosol] | several | - | - | -
o2 transport via diffusion periplasm | O2 [periplasm] <-> O2 [cytosol] | several | - | PP_s0001 | -
phosphate reversible transport via symport periplasm | H [periplasm] + Phosphate [periplasm] <-> H [cytosol] + Phosphate [cytosol] | several | - | PP_1373 or PP_4103 | -
phosphate transport via ABC system uptake periplasm | ATP [cytosol] + H2O [cytosol] + Phosphate [periplasm] -> ADP [cytosol] + H [cytosol] + 2 Phosphate [cytosol] | several | 3.6.3.27 | (PP_2658 and PP_2659 and PP_2657 and PP_2656) or (PP_5327 and PP_5326 and PP_5328 and PP_5329) | -
selenatenate transport via ABC system periplasm | ATP [cytosol] + H2O [cytosol] + Selenate [periplasm] -> ADP [cytosol] + H [cytosol] + Phosphate [cytosol] + Selenate [cytosol] | several | - | (PP_0233 and PP_0232 and PP_0231) or (PP_0237 and PP_0240 and PP_0239) or (PP_5168 and PP_5171 and PP_5170 and PP_4305) or (PP_5168 and PP_5171 and PP_5170 and PP_5169) | -
SO2 transport via diffusion periplasm | sulfur_dioxide [periplasm] <-> sulfur_dioxide [cytosol] | several | - | PP_s0001 | -
sulfate transport in via proton symport periplasm to cytoplasm | H [periplasm] + Sulfate [periplasm] -> H [cytosol] + Sulfate [cytosol] | several | - | PP_0718 or PP_1407 | -
sulfate transport via ABC system periplasm | ATP [cytosol] + H2O [cytosol] + Sulfate [periplasm] -> ADP [cytosol] + H [cytosol] + Phosphate [cytosol] + Sulfate [cytosol] | several | 3.6.3.25 | (PP_5168 and PP_5171 and PP_5170 and PP_5169) or (PP_5168 and PP_5170 and PP_5169 and PP_4305) | -
thiosulfate transport via ABC system periplasm | ATP [cytosol] + H2O [cytosol] + Thiosulfate [periplasm] -> ADP [cytosol] + H [cytosol] + Phosphate [cytosol] + Thiosulfate [cytosol] | several | 3.6.3.25 | (PP_5168 and PP_5171 and PP_5170 and PP_5169) or (PP_5168 and PP_5170 and PP_5169 and PP_4305) | -
tungstate transport via ABC system periplasm | ATP [cytosol] + H2O [cytosol] + tungstate [periplasm] -> ADP [cytosol] + H [cytosol] + Phosphate [cytosol] + tungstate [cytosol] | several | 3.6.3.55 | PP_3828 and PP_3829 and PP_3830 | -
arsenate reductase | arsenate + 2 Reduced_glutathione -> H2O + arsenite + Oxidized_glutathione | cytosol | 1.20.4.1 | PP_1645 or PP_1928 or PP_2716 | -
Cadmium Cd2 ABC transporter periplasm | ATP [cytosol] + H2O [cytosol] + Cadmium [cytosol] -> ADP [cytosol] + H [cytosol] + Phosphate [cytosol] + Cadmium [periplasm] | several | 3.6.3.3, 3.6.3.46 | PP_5139 | -
cadmium 2 transport in via permease no H | Cadmium [periplasm] -> Cadmium [cytosol] | several | - | - | -
cadmium Cd2 transport out via proton antiport periplasm | H [periplasm] + Cadmium [cytosol] -> H [cytosol] + Cadmium [periplasm] | several | - | PP_4774 | -
Copper Cu2 ABC transporter periplasm | ATP [cytosol] + H2O [cytosol] + Cu2 [cytosol] -> ADP [cytosol] + H [cytosol] + Phosphate [cytosol] + Cu2 [periplasm] | several | 3.6.3, 3.6.3.4 | PP_0586 | -
copper transport in via permease no H | Cu2 [periplasm] -> Cu2 [cytosol] | several | - | - | -
Potassium ABC transporter periplasm | ATP [cytosol] + H2O [cytosol] + potassium [periplasm] -> ADP [cytosol] + H [cytosol] + Phosphate [cytosol] + potassium [cytosol] | several | 3.6.3.10, 3.6.3.12 | PP_4161 and PP_4160 and PP_4159 | -
potassium transport out via proton antiport periplasm | H [periplasm] + potassium [cytosol] -> H [cytosol] + potassium [periplasm] | several | - | PP_5246 or PP_5066 or (PP_2230 and PP_2229 and PP_2228 and PP_2227 and PP_2226 and PP_2225) or PP_0713 or PP_3311 | -
potassium transport in via proton symport periplasm | H [periplasm] + potassium [periplasm] -> H [cytosol] + potassium [cytosol] | several | - | PP_1200 or (PP_0065 and PP_3953) or (PP_0065 and PP_4507) | -
nickle Ni2 transport out via proton antiport periplasm | H [periplasm] + nickel [cytosol] -> H [cytosol] + nickel [periplasm] | several | - | PP_4774 | -
nickel 2 transport in via permease no H | nickel [periplasm] -> nickel [cytosol] | several | - | PP_1843 | -
nickel transport via ABC system uptake periplasm | ATP [cytosol] + H2O [cytosol] + nickel [periplasm] -> ADP [cytosol] + H [cytosol] + Phosphate [cytosol] + nickel [cytosol] | several | 3.6.3.24 | (PP_3342 and PP_3343 and PP_3344 and PP_3345 and PP_3346) or PP_2645 | -
selenate glutathione reductase | 2 H + selenite + 4 Reduced_glutathione -> 3 H2O + Oxidized_glutathione + Selenodiglutathione | cytosol | - | - | -
selenate glutathione reductase II | H + Nicotinamide adenine dinucleotide phosphate reduced + Selenodiglutathione -> NADP+ + Reduced_glutathione + Glutathiolselenolate | cytosol | - | - | -
selenate glutathione reductase III | Nicotinamide adenine dinucleotide phosphate reduced + Glutathiolselenolate -> NADP+ + Reduced_glutathione + Selenide | cytosol | - | - | -
Zinc Zn2 ABC transporter efflux periplasm | ATP [cytosol] + H2O [cytosol] + Zinc [cytosol] -> ADP [cytosol] + H [cytosol] + Phosphate [cytosol] + Zinc [periplasm] | several | 3.6.3.5 | PP_0041 or PP_5139 | -
zinc Zn2 transport via ABC system periplasm | ATP [cytosol] + H2O [cytosol] + Zinc [periplasm] -> ADP [cytosol] + H [cytosol] + Phosphate [cytosol] + Zinc [cytosol] | several | 3.6.3.5 | (PP_0120 and PP_0117 and PP_0118) or (PP_3801 and PP_3802 and PP_3803) | -
zinc Zn2 transport out via proton antiport periplasm | H [periplasm] + Zinc [cytosol] -> H [cytosol] + Zinc [periplasm] | several | - | PP_4774 | -

Genes: PP_5385, PP_5386, PP_5387, PP_5388, PP_s0001, PP_1645, PP_1928, PP_2716, PP_0928, PP_5139, PP_4774, PP_3959, PP_2955, PP_1843, PP_0586, PP_0238, PP_2593, PP_2594, PP_2592, PP_2591, PP_2417, PP_2416, PP_2418, PP_4881, PP_4882, PP_1078, PP_5196, PP_5195, PP_5380, PP_2205, PP_4161, PP_4160, PP_4159, PP_1200, PP_0065, PP_3953, PP_4507, PP_5246, PP_5066, PP_2230, PP_2229, PP_2228, PP_2227, PP_2226, PP_2225, PP_0713, PP_3311, PP_4471, PP_2645, PP_3828, PP_3829, PP_3830, PP_4031, PP_1132, PP_3958, PP_5233, PP_2106, PP_3342, PP_3343, PP_3344, PP_3345, PP_3346, PP_1156, PP_2092, PP_1373, PP_4103, PP_2658, PP_2659, PP_2657, PP_2656, PP_5327, PP_5326, PP_5328, PP_5329, PP_0233, PP_0232, PP_0231, PP_0237, PP_0240, PP_0239, PP_5168, PP_5171, PP_5170, PP_4305, PP_5169, PP_0718, PP_1407, PP_0041, PP_0120, PP_0117, PP_0118, PP_3801, PP_3802, PP_3803